De Novo Triacylglycerol Biosynthesis TG(i-19:0/i-20:0/i-21:0) (SMP0107242, PW108283)

Organism: Rattus norvegicus
Category: Metabolic

Summary
A triglyceride (TG, triacylglycerol, TAG, or triacylglyceride) is an ester derived from glycerol and three fatty acids. Triglycerides are the main constituents of body fat in humans and other animals, as well as vegetable fat. They are also present in the blood to enable the bidirectional transference of adipose fat and blood glucose from the liver, and are a major component of human skin oils (Wikipedia). De novo biosynthesis of triglycerides is also known as the phosphatidic acid pathway, and it is mainly associated with the liver and adipose tissue. All membrane-localized enzymes are coloured dark green in the image. First, dihydroxyacetone phosphate (or glycerone phosphate) from glycolysis is used by the cytosolic enzyme glycerol-3-phosphate dehydrogenase [NAD(+)] to synthesize sn-glycerol 3-phosphate. Second, the mitochondrial outer membrane enzyme glycerol-3-phosphate acyltransferase esterifies an acyl-group to the sn-1 position of sn-glycerol 3-phosphate to form 1-acyl-sn-glycerol 3-phosphate (lysophosphatidic acid or LPA). The next three steps are localized to the endoplasmic reticulum membrane. The enzyme 1-acyl-sn-glycerol-3-phosphate acyltransferase converts LPA into phosphatidic acid (1,2-diacyl-sn-glycerol 3-phosphate) by esterifying an acyl-group to the sn-2 position of the glycerol backbone. Next, magnesium-dependent phosphatidate phosphatase catalyzes the conversion of phosphatidic acid into diacylglycerol. Last, the enzyme diacylglycerol O-acyltransferase synthesizes triacylglycerol from diacylglycerol and a fatty acyl-CoA.

Reactions and transport
1. NADH + Dihydroxyacetone phosphate + Hydrogen Ion => NAD + Glycerol 3-phosphate; enzyme: Glycerol-3-phosphate dehydrogenase [NAD(+)], cytoplasmic (Gpd1l)
2. Isononadecanoyl-CoA + Glycerol 3-phosphate => Coenzyme A + LPA(i-19:0/0:0); enzyme: Glycerol-3-phosphate acyltransferase 2, mitochondrial (Gpat2)
3. Transport: LPA(i-19:0/0:0) [Mitochondrial Outer Membrane] => LPA(i-19:0/0:0) [Endoplasmic Reticulum Membrane]
4. LPA(i-19:0/0:0) + Isoeicosanoyl-CoA => Coenzyme A + PA(i-19:0/i-20:0); enzyme: 1-acylglycerol-3-phosphate O-acyltransferase 1
5. PA(i-19:0/i-20:0) + Water => DG(i-19:0/i-20:0/0:0) + Phosphate; enzyme: Lipin 2
6. Isoheneicosanoyl-CoA + DG(i-19:0/i-20:0/0:0) => Coenzyme A + TG(i-19:0/i-20:0/i-21:0); enzyme: Diacylglycerol O-acyltransferase (Dgat1)

Linked pathways
Glycolysis via Dihydroxyacetone phosphate

Proteins
Glycerol-3-phosphate dehydrogenase [NAD(+)] (Gpd1l, D3ZAP9); Glycerol-3-phosphate acyltransferase 2, mitochondrial (Gpat2, D3ZI76); 1-acylglycerol-3-phosphate O-acyltransferase 1; Lipin 2; Diacylglycerol O-acyltransferase 1 (Dgat1, Q9ERM3)

Metabolites
Coenzyme A; DG(i-19:0/i-20:0/0:0); Dihydroxyacetone phosphate; Glycerol 3-phosphate; Hydrogen Ion; Isoeicosanoyl-CoA; Isoheneicosanoyl-CoA; Isononadecanoyl-CoA; LPA(i-19:0/0:0); NAD; NADH; PA(i-19:0/i-20:0); Phosphate; TG(i-19:0/i-20:0/i-21:0); Water